Serine Biosynthesis in Shigella dysenteriae M131649
Subsystem of Shigella dysenteriae M131649 SEED model (ModelSEED/ProjectNotebooks), a genome-scale metabolic model of Shigella dysenteriae M131649. It holds 3 reactions and 3 genes.

1. 3-Phospho-D-glycerate:NAD+ 2-oxidoreductase, EC 1.1.1.95
   NAD + 3-Phosphoglycerate ⇌ NADH + H+ + 3-Phosphonooxypyruvate  (cytosol)
   Genes: peg.3380

2. 3-Phosphoserine:2-oxoglutarate aminotransferase, EC 2.6.1.52
   2-Oxoglutarate + phosphoserine ⇌ L-Glutamate + 3-Phosphonooxypyruvate  (cytosol)
   Genes: peg.2169

3. L-O-Phosphoserine phosphohydrolase, EC 3.1.3.3
   H2O + phosphoserine → Phosphate + L-Serine + H+  (cytosol)
   Genes: peg.2058